One subsystem of AGORA2 Klebsiella pneumoniae subsp pneumoniae KPNIH8, a genome-scale metabolic model of Klebsiella pneumoniae subsp pneumoniae KPNIH8, version 2.01: 11 reactions and 19 genes.
Reactions are grouped by the subsystem they have in other AGORA2 strains.

- 5-amino-1-(5-phospho-D-ribosyl)imidazole + H2O -> 4-Amino-5-hydroxymethyl-2-methylpyrimidine + glycolaldehyde + 0.5 O2 + phosphate in the cytoplasm. 4-amino-5-hydroxymethyl-2-methylpyrimidine synthetase, encoded by KPNIH8_RS04445.
- 4-Amino-5-hydroxymethyl-2-methylpyrimidine + ATP -> 4-Amino-2-methyl-5-phosphomethylpyrimidine + ADP + H+ in the cytoplasm. hydroxymethylpyrimidine kinase (ATP) (EC 2.7.1.49), encoded by KPNIH8_RS27545.
- 4-Amino-2-methyl-5-phosphomethylpyrimidine + ATP -> 2-Methyl-4-amino-5-hydroxymethylpyrimidine diphosphate + ADP in the cytoplasm. phosphomethylpyrimidine kinase (EC 2.7.4.7), encoded by KPNIH8_RS27545.
- 2-Methyl-4-amino-5-hydroxymethylpyrimidine diphosphate + 4-Methyl-5-(2-phosphoethyl)-thiazole + H+ -> Diphosphate + Thiamin monophosphate in the cytoplasm. thiamine-phosphate diphosphorylase (EC 2.5.1.3), encoded by KPNIH8_RS04440.
- H2O + Thiamin monophosphate -> phosphate + Thiamin in the cytoplasm. Thiamin Phosphatase (EC 3.1.3.1, 3.1.3.100, 3.1.3.2), encoded by WP_002911505.1.
- ATP + Thiamin -> ADP + H+ + Thiamin monophosphate in the cytoplasm. thiamine kinase (EC 2.7.1.89), encoded by KPNIH8_RS11140 or WP_004150819.1 or WP_004146797.1.
- ATP + Thiamin monophosphate -> ADP + Thiamine diphosphate in the cytoplasm. thiamine-phosphate kinase (EC 2.7.4.16), encoded by WP_002891357.1 or KPNIH8_RS21350.
- H2O + Thiamin -> 4-Amino-5-hydroxymethyl-2-methylpyrimidine + 4-Methyl-5-(2-hydroxyethyl)-thiazole + H+ in the cytoplasm. thiaminase (EC 3.5.99.2), encoded by WP_004151545.1 or WP_002894749.1 or KPNIH8_RS25515.
- 4-Methyl-5-(2-hydroxyethyl)-thiazole + ATP -> 4-Methyl-5-(2-phosphoethyl)-thiazole + ADP + H+ in the cytoplasm. hydroxyethylthiazole kinase (EC 2.7.1.50), encoded by WP_004151131.1 or KPNIH8_RS27540.
- 5-amino-1-(5-phospho-D-ribosyl)imidazole + H2O + NAD+ -> 4-Amino-2-methyl-5-phosphomethylpyrimidine + 2 Formate + 3 H+ + NADH in the cytoplasm. 4-amino-2-methyl-5-phosphomethylpyrimidine synthetase, no gene assigned.
- ATP + L-cysteine + 1-deoxy-D-xylulose 5-phosphate + L-tyrosine -> 4-Hydroxy-benzyl alcohol + 4-Methyl-5-(2-phosphoethyl)-thiazole + L-alanine + AMP + CO2 + H2O + H+ + Diphosphate in the cytoplasm. thiazole phosphate synthesis, encoded by KPNIH8_RS04425 and unknown gene and (WP_002884183.1 or KPNIH8_RS04430) and KPNIH8_RS04435 and unknown gene and WP_002908867.1.

Genes: KPNIH8_RS04445, WP_004151131.1, KPNIH8_RS27540, KPNIH8_RS27545, WP_002911505.1, KPNIH8_RS04425, WP_002884183.1, KPNIH8_RS04430, KPNIH8_RS04435, WP_002908867.1, KPNIH8_RS11140, WP_004150819.1, WP_004146797.1, WP_004151545.1, WP_002894749.1, KPNIH8_RS25515, WP_002891357.1, KPNIH8_RS21350, KPNIH8_RS04440

Subsystem: Thiamine metabolism